One subsystem of AGORA2 Salmonella enterica subsp enterica serovar Virchow str SL491, a genome-scale metabolic model of Salmonella enterica subsp enterica serovar Virchow str SL491, version 2.01: 3 reactions and 2 genes.

- Glycodeoxycholic Acid + H2O → deoxycholic acid + Glycine + H+ in the periplasm. Glycodeoxycholate hydrolysis by bile salt hydrolase (EC 3.5.1.24), periplasmatic, no gene assigned.
- 3alpha,7alpha,12alpha,24-Tetrahydroxy-5beta-cholestanoyl-CoA + NAD+ ⇌ 3alpha,7alpha,12alpha-trihydroxy-24-oxo-5beta-cholestan-26-oyl-CoA(4-) + H+ + NADH in the cytosol. rxn03289, encoded by SEV_RS04440 or SEV_RS12520.
- H2O + Taurodeoxycholic acid → deoxycholic acid + Taurine in the periplasm. Taurodeoxycholate hydrolysis by bile salt hydrolase (EC 3.5.1.24), periplasmatic, no gene assigned.

Genes: SEV_RS04440, SEV_RS12520

Subsystem: Bile acid metabolism